Lysine biosynthesis in Yarrowia lipolytica CLIB122
Subsystem of blankName (JBiaggi/GECKO), a genome-scale metabolic model of Yarrowia lipolytica CLIB122. It holds 18 reactions and 10 genes.

reaction | equation | compartment | EC | gene rule | PMID
1838: homocitrate synthase | 2-oxoglutarate [mitochondrion] + H2O [mitochondrion] + acetyl-CoA [mitochondrion] + 5.00473 prot_Q12726 [cytoplasm] -> H+_p+1 [mitochondrion] + coenzyme A [mitochondrion] + homocitrate [mitochondrion] | several | - | YALI0F31075g | -
27: homoaconitase | homocitrate [mitochondrion] + 8.19833 prot_Q6C791 [cytoplasm] -> H2O [mitochondrion] + but-1-ene-1,2,4-tricarboxylic acid [mitochondrion] | several | - | YALI0E02728g | -
27_REV: homoaconitase (reversible) | H2O [mitochondrion] + but-1-ene-1,2,4-tricarboxylic acid [mitochondrion] + 1.88197 prot_Q6C791 [cytoplasm] -> homocitrate [mitochondrion] | several | - | YALI0E02728g | -
542: homoacontinate hydratase | H2O [mitochondrion] + but-1-ene-1,2,4-tricarboxylic acid [mitochondrion] + 1.88197 prot_Q6C791 [cytoplasm] -> homoisocitrate [mitochondrion] | several | - | YALI0E02728g | -
542_REV: homoacontinate hydratase (reversible) | homoisocitrate [mitochondrion] + 38.061 prot_Q6C791 [cytoplasm] -> H2O [mitochondrion] + but-1-ene-1,2,4-tricarboxylic acid [mitochondrion] | several | - | YALI0E02728g | -
545: homoisocitrate dehydrogenase | NAD [mitochondrion] + homoisocitrate [mitochondrion] + 0.643448 prot_Q6C9K0 [cytoplasm] -> H+_p+1 [mitochondrion] + NADH [mitochondrion] + carbon dioxide [mitochondrion] + 2-oxoadipic acid [mitochondrion] | several | - | YALI0D10593g | -
543: homocitrate synthase | acetyl-CoA [nucleus] + 2-oxoglutarate [nucleus] + H2O [nucleus] + 5.00473 prot_Q12726 [cytoplasm] -> coenzyme A [nucleus] + H+_p+1 [nucleus] + homocitrate [nucleus] | several | - | YALI0F31075g | -
18_EXP_1: 2-aminoadipate transaminase | 2-oxoadipic acid + L-glutamate + 1.52036 prot_Q6C6L9 -> 2-oxoglutarate + L-2-aminoadipate | cytoplasm | - | YALI0E08360g | -
18_REV_EXP_1: 2-aminoadipate transaminase (reversible) | 2-oxoglutarate + L-2-aminoadipate + 1.73809 prot_Q6C6L9 -> 2-oxoadipic acid + L-glutamate | cytoplasm | - | YALI0E08360g | -
18_EXP_2: 2-aminoadipate transaminase | 2-oxoadipic acid + L-glutamate + 0.0739788 prot_Q6C551 -> 2-oxoglutarate + L-2-aminoadipate | cytoplasm | - | YALI0E20977g | -
18_REV_EXP_2: 2-aminoadipate transaminase (reversible) | 2-oxoglutarate + L-2-aminoadipate + 0.027448 prot_Q6C551 -> 2-oxoadipic acid + L-glutamate | cytoplasm | - | YALI0E20977g | -
18_EXP_3: 2-aminoadipate transaminase | 2-oxoadipic acid + L-glutamate + 8.64733 prot_Q6C490 -> 2-oxoglutarate + L-2-aminoadipate | cytoplasm | - | YALI0E28787g | -
18_REV_EXP_3: 2-aminoadipate transaminase (reversible) | 2-oxoglutarate + L-2-aminoadipate + 1.77434 prot_Q6C490 -> 2-oxoadipic acid + L-glutamate | cytoplasm | - | YALI0E28787g | -
989: saccharopine dehydrogenase (NADP, L-glutamate forming) | H+_p+1 + NADPH + L-glutamate + L-allysine + 1.89852 prot_Q6C844 -> H2O + NADP(+) + L-saccharopine | cytoplasm | - | YALI0D22891g | -
989_REV: saccharopine dehydrogenase (NADP, L-glutamate forming) (reversible) | H2O + NADP(+) + L-saccharopine + 1.90294 prot_Q6C844 -> H+_p+1 + NADPH + L-glutamate + L-allysine | cytoplasm | - | YALI0D22891g | -
678: L-aminoadipate-semialdehyde dehydrogenase (NADPH) | H+_p+1 + NADPH + L-2-aminoadipate + 0.122218 prot_Q6C6I2 + 0.649617 prot_Q6C6T5 -> H2O + NADP(+) + L-allysine | cytoplasm | - | YALI0E06457g and YALI0E09306g | -
988_REV: saccharopine dehydrogenase (NAD, L-lysine forming) (reversible) | H+_p+1 + NADH + 2-oxoglutarate + L-lysine + 0.600059 prot_P38997 -> NAD + H2O + L-saccharopine | cytoplasm | - | YALI0B15444g | -
988: saccharopine dehydrogenase (NAD, L-lysine forming) | NAD + H2O + L-saccharopine + 0.157233 prot_P38997 -> H+_p+1 + NADH + 2-oxoglutarate + L-lysine | cytoplasm | - | YALI0B15444g | -